One subsystem of AGORA2 Bacteroides vulgatus ERR1022458, a genome-scale metabolic model of Bacteroides vulgatus ERR1022458, version 2.01: 20 reactions and 19 genes.

reaction | equation | compartment | EC | gene rule | PMID
Alpha-Amylase, Extracellular (Glygn2 -> Glygn4), periplasmatic | glycogen, structure 2 (glycogenin-1,6-{7[1,4-Glc], 4[1,4-Glc]}) + 8 Water -> 8 D-glucose + glycogen, structure 4 (glycogenin-1,6-{2[1,4-Glc], [1,4-Glc]}) | periplasm | - | - | -
Oligo-1, 6-Glucosidase (Glygn4 -> Glygn5), Extracellular, periplasmatic | glycogen, structure 4 (glycogenin-1,6-{2[1,4-Glc], [1,4-Glc]}) + Water -> D-glucose + glycogen, structure 5 (glycogenin-2[1,4-Glc]) | periplasm | - | - | -
Glucoamylase, Extracellular (Glygn5 -> Malt), periplasmatic | glycogen, structure 5 (glycogenin-2[1,4-Glc]) + Water -> Tyr-194 of apo-glycogenin protein (primer for glycogen synthesis) + Maltose | periplasm | - | - | -
Amylopectin hydrolysis, periplasmatic | Amylopectin, 900 repeat units + 299 Water -> 300 maltotriose | periplasm | - | - | -
amylose hydrolysis by alpha-1,4-amylase, periplasmatic | amylose (n=300 repeat units, alpha-1,4-glc) + 199 Water -> 100 D-glucose + 100 Maltose | periplasm | - | - | -
1,4-beta-D-Glucan glucohydrolase | cellobiose + Water -> 2 D-glucose | cytosol | 3.2.1.21 | ERR1022458.contigs.RAST.CDS.3352 or ERR1022458.contigs.RAST.CDS.2694 or ERR1022458.contigs.RAST.CDS.3351 or ERR1022458.contigs.RAST.CDS.2693 or ERR1022458.contigs.RAST.CDS.1335 | -
beta-glucosidase (methyl-alpha-D-glucoside) | Water + alpha-Methyl-D-glucoside <-> D-glucose + methanol | cytosol | 3.2.1.21 | ERR1022458.contigs.RAST.CDS.3352 or ERR1022458.contigs.RAST.CDS.2694 or ERR1022458.contigs.RAST.CDS.3351 or ERR1022458.contigs.RAST.CDS.2693 or ERR1022458.contigs.RAST.CDS.1335 | -
beta-glucosidase | Water + beta-Methylglucoside <-> D-glucose + methanol | cytosol | 3.2.1.21 | ERR1022458.contigs.RAST.CDS.2694 or ERR1022458.contigs.RAST.CDS.3352 or ERR1022458.contigs.RAST.CDS.3351 or ERR1022458.contigs.RAST.CDS.2693 or ERR1022458.contigs.RAST.CDS.1335 | -
Maltodextrin glucosidase (dextrin) | Dextrin + 5 Water -> 6 D-glucose | cytosol | 3.2.1.20 | - | -
glycogen phosphorylase | Glycogen + hydrogenphosphate -> D-Glucose 1-phosphate | cytosol | - | ERR1022458.contigs.RAST.CDS.3467 or ERR1022458.contigs.RAST.CDS.65 | -
Glucose-1-phosphate cytidylyltransferase (EC 2.7.7.33) | CTP + D-Glucose 1-phosphate + proton <-> CDPglucose + Diphosphate | cytosol | 2.7.7.33 | ERR1022458.contigs.RAST.CDS.4157 | -
Maltodextrin Glucosidase (Maltotriose) | Water + maltotriose -> D-glucose + Maltose | cytosol | 3.2.1.20 | - | -
Amylomaltase (maltotriose) | Maltose + maltotriose -> D-glucose + Maltotetraose | cytosol | 2.4.1.25 | ERR1022458.contigs.RAST.CDS.3338 | -
Amylomaltase (maltotetraose) | Maltose + Maltotetraose -> D-glucose + maltopentaose | cytosol | 2.4.1.25 | ERR1022458.contigs.RAST.CDS.3338 | -
Amylomaltase (maltopentaose) | Maltose + maltopentaose -> D-glucose + Maltohexaose | cytosol | 2.4.1.25 | ERR1022458.contigs.RAST.CDS.3338 | -
Amylomaltase (maltohexaose) | Maltose + Maltohexaose -> D-glucose + maltoheptaose | cytosol | 2.4.1.25 | ERR1022458.contigs.RAST.CDS.3338 | -
Alpha-Glucosidase | Water + Maltose -> 2 D-glucose | cytosol | 3.2.1.20 | ERR1022458.contigs.RAST.CDS.719 or ERR1022458.contigs.RAST.CDS.1321 or ERR1022458.contigs.RAST.CDS.1337 or ERR1022458.contigs.RAST.CDS.3379 or ERR1022458.contigs.RAST.CDS.2919 or ERR1022458.contigs.RAST.CDS.2702 or ERR1022458.contigs.RAST.CDS.3169 | -
maltose O-acetyltransferase | Acetyl-CoA + Maltose <-> Acetyl-maltose + Coenzyme A | cytosol | 2.3.1.79 | ERR1022458.contigs.RAST.CDS.2114 or ERR1022458.contigs.RAST.CDS.3999 | -
alpha,alpha-trehalose-phosphate synthase (UDP-forming) | D-Glucose 6-phosphate + UDPglucose -> proton + alpha,alpha-Trehalose 6-phosphate + UDP | cytosol | 2.4.1.15 | ERR1022458.contigs.RAST.CDS.426 | -
trehalose-phosphatase | Water + alpha,alpha-Trehalose 6-phosphate -> hydrogenphosphate + Trehalose | cytosol | 3.1.3.12 | ERR1022458.contigs.RAST.CDS.426 | -

Subsystem: Starch and sucrose metabolism